A KEGG organism pathway
Organism: Arabidopsis lyrata (lyrate rockcress) (Eukaryotes > Plants > Eudicots > Mustard family)
Derived from the reference map by orthology, which does not show that the pathway is active here.
Only part of this genome's gene assignments is listed here. (part 2 of 2)

## Reaction sequence 13
3. From the substrate of step 1: Octanoyl-[acp] => [Glycine cleavage system H]-N6-octanoyl-L-lysine. Octanoyl-[acp] + Glycine cleavage system H <=> [Glycine cleavage system H]-N6-octanoyl-L-lysine + Acyl-carrier protein (R12428, EC 2.3.1.181). Catalysed by lipoyl(octanoyl) transferase: 9305419, 9327434; lipoyl(octanoyl) transferase 2: 9328293.
4. [Glycine cleavage system H]-N6-octanoyl-L-lysine => Dihydrolipoylprotein. [Glycine cleavage system H]-N6-octanoyl-L-lysine + [Fe-S] cluster scaffold protein carrying a [4Fe-4S]2+ cluster + 2 S-Adenosyl-L-methionine + 2 Reduced [2Fe-2S] ferredoxin + 8 H+ <=> Dihydrolipoylprotein + [Fe-S] cluster scaffold protein + 2 Hydrogen sulfide + 4 Fe2+ + 2 L-Methionine + 2 5'-Deoxyadenosine + 2 Oxidized [2Fe-2S] ferredoxin (R12424, EC 2.8.1.8). Catalysed by lipoyl synthase: 110229938, 9309427, 9322378.

## Reaction sequence 14
1. L-Glutamate => gamma-L-Glutamyl-L-cysteine. ATP + L-Glutamate + L-Cysteine <=> ADP + Orthophosphate + gamma-L-Glutamyl-L-cysteine (R00894, EC 6.3.2.2). Catalysed by glutamate---cysteine ligase: 9303803, 9305861, 9312945.
2. gamma-L-Glutamyl-L-cysteine => Glutathione. ATP + gamma-L-Glutamyl-L-cysteine + Glycine <=> ADP + Orthophosphate + Glutathione (R00497, EC 6.3.2.3). Catalysed by glutathione synthase: 9308343.

## Reaction sequence 15
1. Homogentisate + all-trans-Nonaprenyl diphosphate => 2-Methyl-6-solanyl-1,4-benzoquinol. Homogentisate + all-trans-Nonaprenyl diphosphate <=> 2-Methyl-6-solanyl-1,4-benzoquinol + Diphosphate + CO2 (R08782, EC 2.5.1.117). Catalysed by homogentisate solanesyltransferase: 9320940.
2. 2-Methyl-6-solanyl-1,4-benzoquinol => Plastoquinol-9. S-Adenosyl-L-methionine + 2-Methyl-6-solanyl-1,4-benzoquinol <=> S-Adenosyl-L-homocysteine + Plastoquinol-9 (R10709, EC 2.1.1.295). Catalysed by MPBQ/MSBQ methyltransferase: 9312789.

## Reaction sequence 16 (genes listed for only part of it)
1. Malonyl-[acyl-carrier protein] => Malonyl-[acp] methyl ester. Reaction R09543.
2. Malonyl-[acp] methyl ester => 3-Ketoglutaryl-[acp] methyl ester. Malonyl-[acp] methyl ester + Malonyl-[acyl-carrier protein] <=> 3-Ketoglutaryl-[acp] methyl ester + CO2 + Acyl-carrier protein (R10115, EC 2.3.1.179). Catalysed by 3-oxoacyl-[acyl-carrier-protein] synthase II: 9299488, 9319714, 9325065.
3. 3-Ketoglutaryl-[acp] methyl ester => 3-Hydroxyglutaryl-[acp] methyl ester. 3-Ketoglutaryl-[acp] methyl ester + NADPH + H+ <=> 3-Hydroxyglutaryl-[acp] methyl ester + NADP+ (R10116, EC 1.1.1.100). Catalysed by 3-oxoacyl-[acyl-carrier protein] reductase: 9299242, 9307878, 9310467, 9318392, 9320489, 9326774.
4. 3-Hydroxyglutaryl-[acp] methyl ester => Enoylglutaryl-[acp] methyl ester. 3-Hydroxyglutaryl-[acp] methyl ester <=> Enoylglutaryl-[acp] methyl ester + H2O (R10117, EC 4.2.1.59). Catalysed by 3-hydroxyacyl-[acyl-carrier-protein] dehydratase: 9309511, 9316504, 9327619.
5. Enoylglutaryl-[acp] methyl ester => Glutaryl-[acp] methyl ester. Enoylglutaryl-[acp] methyl ester + NADPH + H+ <=> Glutaryl-[acp] methyl ester + NADP+ (R10118, EC 1.3.1.10). Catalysed by enoyl-[acyl-carrier protein] reductase I: 9319790.
6. Glutaryl-[acp] methyl ester => 3-Ketopimeloyl-[acp] methyl ester. Glutaryl-[acp] methyl ester + Malonyl-[acyl-carrier protein] <=> 3-Ketopimeloyl-[acp] methyl ester + CO2 + Acyl-carrier protein (R10119, EC 2.3.1.179). Catalysed by 3-oxoacyl-[acyl-carrier-protein] synthase II: 9299488, 9319714, 9325065.
7. 3-Ketopimeloyl-[acp] methyl ester => 3-Hydroxypimeloyl-[acp] methyl ester. 3-Ketopimeloyl-[acp] methyl ester + NADPH + H+ <=> 3-Hydroxypimeloyl-[acp] methyl ester + NADP+ (R10120, EC 1.1.1.100). Catalysed by 3-oxoacyl-[acyl-carrier protein] reductase: 9299242, 9307878, 9310467, 9318392, 9320489, 9326774.
8. 3-Hydroxypimeloyl-[acp] methyl ester => Enoylpimeloyl-[acp] methyl ester. 3-Hydroxypimeloyl-[acp] methyl ester <=> Enoylpimeloyl-[acp] methyl ester + H2O (R10121, EC 4.2.1.59). Catalysed by 3-hydroxyacyl-[acyl-carrier-protein] dehydratase: 9309511, 9316504, 9327619.
9. Enoylpimeloyl-[acp] methyl ester => Pimeloyl-[acyl-carrier protein] methyl ester. Enoylpimeloyl-[acp] methyl ester + NADPH + H+ <=> Pimeloyl-[acyl-carrier protein] methyl ester + NADP+ (R10122, EC 1.3.1.10). Catalysed by enoyl-[acyl-carrier protein] reductase I: 9319790.
10. Pimeloyl-[acyl-carrier protein] methyl ester => Pimeloyl-[acyl-carrier protein]. Reaction R09725.

## Reaction sequence 17 (genes listed for only part of it)
1. L-Glutamyl-tRNA(Glu) => (S)-4-Amino-5-oxopentanoate. Reaction R04109 (9317234, 9324318, 9328600), as in step 2 of reaction sequence 1.
2. (S)-4-Amino-5-oxopentanoate => 5-Aminolevulinate. Reaction R02272 (9300931, 9311990), as in step 3 of reaction sequence 1.
3. 5-Aminolevulinate => Porphobilinogen. Reaction R00036 (9324795, 9330048), as in step 4 of reaction sequence 1.
4. Porphobilinogen => Hydroxymethylbilane. Reaction R00084 (9307385), as in step 5 of reaction sequence 1.
5. Hydroxymethylbilane => Uroporphyrinogen III. Reaction R03165 (9316874), as in step 6 of reaction sequence 1.
6. Uroporphyrinogen III => Coproporphyrinogen III. Reaction R03197 (9315940, 9318969), as in step 7 of reaction sequence 1.
7. Coproporphyrinogen III => Coproporphyrin III. Coproporphyrinogen III + 3 Oxygen <=> Coproporphyrin III + 3 Hydrogen peroxide (R04178, EC 1.3.3.15). Catalysed by protoporphyrinogen/coproporphyrinogen III oxidase: 9308948, 9309724.
8. Coproporphyrin III => Fe-coproporphyrin III. Fe-coproporphyrin III + 2 H+ <=> Coproporphyrin III + Fe2+ (R11329, EC 4.99.1.9). Catalysed by protoporphyrin/coproporphyrin ferrochelatase: 9310362, 9315330.
9. Fe-coproporphyrin III => Heme. Reaction R11522.

## Reaction sequence 18 (genes listed for only part of it)
1. L-Glutamyl-tRNA(Glu) => (S)-4-Amino-5-oxopentanoate. Reaction R04109 (9317234, 9324318, 9328600), as in step 2 of reaction sequence 1.
2. (S)-4-Amino-5-oxopentanoate => 5-Aminolevulinate. Reaction R02272 (9300931, 9311990), as in step 3 of reaction sequence 1.
3. 5-Aminolevulinate => Porphobilinogen. Reaction R00036 (9324795, 9330048), as in step 4 of reaction sequence 1.
4. Porphobilinogen => Hydroxymethylbilane. Reaction R00084 (9307385), as in step 5 of reaction sequence 1.
5. Hydroxymethylbilane => Uroporphyrinogen III. Reaction R03165 (9316874), as in step 6 of reaction sequence 1.
6. Uroporphyrinogen III => Precorrin 2. 2 S-Adenosyl-L-methionine + Uroporphyrinogen III <=> 2 S-Adenosyl-L-homocysteine + Precorrin 2 (R03194, EC 2.1.1.107). Catalysed by uroporphyrin-III C-methyltransferase: 9304698.
7. Precorrin 2 => Sirohydrochlorin. Reaction R03947.
8. Sirohydrochlorin => Siroheme. Siroheme + 2 H+ <=> Fe2+ + Sirohydrochlorin (R02864, EC 4.99.1.4). Catalysed by sirohydrochlorin ferrochelatase: 9330296.

## Reaction sequence 19 (genes listed for only part of it)
1. 4-Hydroxybenzoate + all-trans-Polyprenyl diphosphate => 4-Hydroxy-3-polyprenylbenzoate. all-trans-Polyprenyl diphosphate + 4-Hydroxybenzoate <=> 4-Hydroxy-3-polyprenylbenzoate + Diphosphate (R05000, EC 2.5.1.39). Catalysed by 4-hydroxybenzoate polyprenyltransferase: 9303768.
2. 4-Hydroxy-3-polyprenylbenzoate => 3,4-Dihydroxy-5-polyprenylbenzoate. 4-Hydroxy-3-polyprenylbenzoate + 2 Reduced [2Fe-2S] ferredoxin + Oxygen + 2 H+ <=> 3,4-Dihydroxy-5-polyprenylbenzoate + 2 Oxidized [2Fe-2S] ferredoxin + H2O (R08770, EC 1.14.15.45). Catalysed by 4-hydroxy-3-polyprenylbenzoate 5-hydroxylase / 2-methoxy-6-polyprenylphenol 4-hydroxylase: 9319544.
3. 3,4-Dihydroxy-5-polyprenylbenzoate => 3-Methoxy-4-hydroxy-5-polyprenylbenzoate. 3,4-Dihydroxy-5-polyprenylbenzoate + S-Adenosyl-L-methionine <=> 3-Methoxy-4-hydroxy-5-polyprenylbenzoate + S-Adenosyl-L-homocysteine (R08771, EC 2.1.1.114). Catalysed by polyprenyldihydroxybenzoate methyltransferase / 3-demethylubiquinol 3-O-methyltransferase: 9315354.
4. 3-Methoxy-4-hydroxy-5-polyprenylbenzoate => 2-Polyprenyl-6-methoxyphenol. 3-Methoxy-4-hydroxy-5-polyprenylbenzoate <=> 2-Polyprenyl-6-methoxyphenol + CO2 (R08772, EC 4.1.1.130). Catalysed by 4-hydroxy-3-methoxy-5-polyprenylbenzoate decarboxylase: 9311292, 9311294.
5. 2-Polyprenyl-6-methoxyphenol => 2-Methoxy-6-all-trans-polyprenyl-1,4-benzoquinol. 2-Polyprenyl-6-methoxyphenol + 2 Reduced [2Fe-2S] ferredoxin + Oxygen + 2 H+ <=> 2-Methoxy-6-all-trans-polyprenyl-1,4-benzoquinol + 2 Oxidized [2Fe-2S] ferredoxin + H2O (R13426, EC 1.14.15.46). Catalysed by 4-hydroxy-3-polyprenylbenzoate 5-hydroxylase / 2-methoxy-6-polyprenylphenol 4-hydroxylase: 9319544.
6. 2-Methoxy-6-all-trans-polyprenyl-1,4-benzoquinol => 5-Methoxy-2-methyl-3-(all-trans-polyprenyl)benzene-1,4-diol. S-Adenosyl-L-methionine + 2-Methoxy-6-all-trans-polyprenyl-1,4-benzoquinol <=> S-Adenosyl-L-homocysteine + 5-Methoxy-2-methyl-3-(all-trans-polyprenyl)benzene-1,4-diol (R09737, EC 2.1.1.201). Catalysed by 2-methoxy-6-polyprenyl-1,4-benzoquinol methylase: 9302274.
7. 5-Methoxy-2-methyl-3-(all-trans-polyprenyl)benzene-1,4-diol => 2-Polyprenyl-3-methyl-6-methoxy-1,4-benzoquinone. Reaction R13456.
8. 2-Polyprenyl-3-methyl-6-methoxy-1,4-benzoquinone => 2-Polyprenyl-3-methyl-5-hydroxy-6-methoxy-1,4-benzoquinone. Reaction R13408.
9. 2-Polyprenyl-3-methyl-5-hydroxy-6-methoxy-1,4-benzoquinone => Ubiquinone. 2-Polyprenyl-3-methyl-5-hydroxy-6-methoxy-1,4-benzoquinone + S-Adenosyl-L-methionine <=> Ubiquinone + S-Adenosyl-L-homocysteine (R08781, EC 2.1.1.64). Catalysed by polyprenyldihydroxybenzoate methyltransferase / 3-demethylubiquinol 3-O-methyltransferase: 9315354.

## Reaction sequence 20 (genes listed for only part of it)
1. D-Glucose 1-phosphate => UDP-glucose. UTP + D-Glucose 1-phosphate <=> Diphosphate + UDP-glucose (R00289, EC 2.7.7.9). Catalysed by UTP--glucose-1-phosphate uridylyltransferase: 9309889, 9320432.
2. UDP-glucose => UDP-glucuronate. UDP-glucose + H2O + 2 NAD+ <=> UDP-glucuronate + 2 NADH + 2 H+ (R00286, EC 1.1.1.22). Catalysed by UDPglucose 6-dehydrogenase: 9306865, 9309796, 9313244, 9320366, 9329457.
3. UDP-glucuronate => beta-D-Glucuronoside. Reaction R01383.
4. beta-D-Glucuronoside => D-Glucuronate. Reaction R01478.
5. D-Glucuronate => L-Gulonate. L-Gulonate + NADP+ <=> D-Glucuronate + NADPH + H+ (R01481, EC 1.1.1.2). Catalysed by alcohol dehydrogenase (NADP+): 110228858, 9299043, 9306975.
6. L-Gulonate => L-Gulono-1,4-lactone. Reaction R02933.
7. L-Gulono-1,4-lactone => Ascorbate. L-Gulono-1,4-lactone + Oxygen <=> L-xylo-Hexulonolactone + Hydrogen peroxide (R03184, EC 1.1.3.8). Catalysed by L-gulonolactone oxidase: 9300533, 9307550, 9316330, 9318153, 9318154, 9321645, 9327042. Then: Ascorbate <=> L-xylo-Hexulonolactone (R00647). Non-enzymatic. Alternatively: L-Gulono-1,4-lactone + Oxygen <=> Ascorbate + Hydrogen peroxide (R10053, EC 1.1.3.8). Catalysed by L-gulonolactone oxidase: 9300533, 9307550, 9316330, 9318153, 9318154, 9321645, 9327042.

## Reaction sequence 21 (genes listed for only part of it)
1. Pantothenate => D-4'-Phosphopantothenate. ATP + Pantothenate <=> ADP + D-4'-Phosphopantothenate (R03018, EC 2.7.1.33). Catalysed by type II pantothenate kinase: 9322685.
2. D-4'-Phosphopantothenate => (R)-4'-Phosphopantothenoyl-L-cysteine. ATP + D-4'-Phosphopantothenate + L-Cysteine <=> AMP + Diphosphate + (R)-4'-Phosphopantothenoyl-L-cysteine (R04230, EC 6.3.2.51). Catalysed by phosphopantothenate---cysteine ligase (ATP): 9309105, 9325992.
3. (R)-4'-Phosphopantothenoyl-L-cysteine => Pantetheine 4'-phosphate. (R)-4'-Phosphopantothenoyl-L-cysteine <=> Pantetheine 4'-phosphate + CO2 (R03269, EC 4.1.1.36). Catalysed by phosphopantothenoylcysteine decarboxylase: 110224930, 9319168.
4. Pantetheine 4'-phosphate => Dephospho-CoA. Reaction R03035.
5. Dephospho-CoA => CoA. ATP + Dephospho-CoA <=> ADP + CoA (R00130, EC 2.7.1.24). Catalysed by dephospho-CoA kinase: 9315159.

## Reaction sequence 22 (genes listed for only part of it)
1. L-Valine <=> 3-Methyl-2-oxobutanoic acid. L-Valine + 2-Oxoglutarate <=> 3-Methyl-2-oxobutanoic acid + L-Glutamate (R01214, EC 2.6.1.42). Catalysed by branched-chain amino acid aminotransferase: 9301055, 9312058, 9325852, 9327617, 9328608, 9330294.
2. 3-Methyl-2-oxobutanoic acid => 2-Dehydropantoate. 5,10-Methylenetetrahydrofolate + 3-Methyl-2-oxobutanoic acid + H2O <=> Tetrahydrofolate + 2-Dehydropantoate (R01226, EC 2.1.2.11). Catalysed by 3-methyl-2-oxobutanoate hydroxymethyltransferase: 9314456, 9316284.
3. 2-Dehydropantoate => (R)-Pantoate. Reaction R02472.
4. New starting compound: L-Aspartate => beta-Alanine. Reaction R00489.
5. (R)-Pantoate + beta-Alanine => Pantothenate. ATP + (R)-Pantoate + beta-Alanine <=> AMP + Diphosphate + Pantothenate (R02473, EC 6.3.2.1). Catalysed by pantoate--beta-alanine ligase: 9301757.

## Reaction sequence 23 (genes listed for only part of it)
1. Tetrahydrofolate => 5,10-Methylenetetrahydrofolate. 5,10-Methylenetetrahydrofolate + Glycine + H2O <=> Tetrahydrofolate + L-Serine (R00945, EC 2.1.2.1). Catalysed by glycine hydroxymethyltransferase: 9302994, 9303311, 9304401, 9306422, 9308303, 9327283, 9329268.
2. 5,10-Methylenetetrahydrofolate <=> 5,10-Methenyltetrahydrofolate. Reaction R01220.
3. 5,10-Methenyltetrahydrofolate <=> 10-Formyltetrahydrofolate. Reaction R01655.
4. 10-Formyltetrahydrofolate => Tetrahydrofolate. Tetrahydrofolate + Formate + ATP <=> ADP + Orthophosphate + 10-Formyltetrahydrofolate (R00943, EC 6.3.4.3). Catalysed by formate--tetrahydrofolate ligase: 9330316.

## Further reactions
  2-Oxo-3-hydroxy-4-phosphobutanoate <=> O-Phospho-4-hydroxy-L-threonine. O-Phospho-4-hydroxy-L-threonine + 2-Oxoglutarate <=> 2-Oxo-3-hydroxy-4-phosphobutanoate + L-Glutamate (R05085, EC 2.6.1.52). Catalysed by phosphoserine aminotransferase: 9303135, 9320138.
  Pyridoxine phosphate => Pyridoxal phosphate. Pyridoxine phosphate + Oxygen <=> Hydrogen peroxide + Pyridoxal phosphate (R00278, EC 1.4.3.5). Catalysed by pyridoxamine 5'-phosphate oxidase: 9316320.
  L-Glutamine => Carbamoyl phosphate. 2 ATP + L-Glutamine + HCO3- + H2O <=> 2 ADP + Orthophosphate + L-Glutamate + Carbamoyl phosphate (R00575, EC 6.3.5.5). Catalysed by carbamoyl-phosphate synthase large subunit: 9326899; carbamoyl-phosphate synthase small subunit: 9298336, 9313138, 9321308.
  Carbamoyl phosphate => N-Carbamoyl-L-aspartate. Carbamoyl phosphate + L-Aspartate <=> Orthophosphate + N-Carbamoyl-L-aspartate (R01397, EC 2.1.3.2). Catalysed by aspartate carbamoyltransferase catalytic subunit: 9321433.
  N-Carbamoyl-L-aspartate => (S)-Dihydroorotate. (S)-Dihydroorotate + H2O <=> N-Carbamoyl-L-aspartate (R01993, EC 3.5.2.3). Catalysed by dihydroorotase: 9303815.
  (S)-Dihydroorotate => Orotate. (S)-Dihydroorotate + Quinone <=> Orotate + Hydroquinone (R01868, EC 1.3.5.2). Catalysed by dihydroorotate dehydrogenase: 9308119.
  Orotate + 5-Phospho-alpha-D-ribose 1-diphosphate => Orotidine 5'-phosphate. Orotidine 5'-phosphate + Diphosphate <=> Orotate + 5-Phospho-alpha-D-ribose 1-diphosphate (R01870, EC 2.4.2.10). Catalysed by uridine monophosphate synthetase: 9314048.
  Orotidine 5'-phosphate => UMP. Orotidine 5'-phosphate <=> UMP + CO2 (R00965, EC 4.1.1.23). Catalysed by uridine monophosphate synthetase: 9314048.
  3-Aminopropanal => beta-Alanine. 3-Aminopropanal + NAD+ + H2O <=> beta-Alanine + NADH + H+ (R00904, EC 1.2.1.3). Catalysed by aldehyde dehydrogenase (NAD+): 9303098, 9305234, 9313658, 9323192, 9326659, 9327349.
  8-Amino-7-(carboxyamino)nonanoate => Dethiobiotin. 8-Amino-7-(carboxyamino)nonanoate + ATP <=> Dethiobiotin + ADP + Orthophosphate (R12934, EC 6.3.3.3). Catalysed by bifunctional dethiobiotin synthetase / spermidine---8-amino-7-oxononanoate transaminase: 9302294.
  D-Ribose 5-phosphate + D-Glyceraldehyde 3-phosphate + L-Glutamine => Pyridoxal phosphate. D-Ribose 5-phosphate + D-Glyceraldehyde 3-phosphate + L-Glutamine <=> Pyridoxal phosphate + L-Glutamate + 3 H2O + Orthophosphate (R10089, EC 4.3.3.6). Catalysed by pyridoxal 5'-phosphate synthase pdxS subunit: 9298343, 9306992, 9315799, 9319041; pyridoxal 5'-phosphate synthase pdxT subunit: 9300765.
  Chorismate => 4-Amino-4-deoxychorismate. Chorismate + L-Glutamine <=> 4-Amino-4-deoxychorismate + L-Glutamate (R01716, EC 2.6.1.85). Catalysed by para-aminobenzoate synthetase: 9317083.
  4-Amino-4-deoxychorismate => 4-Aminobenzoate. 4-Amino-4-deoxychorismate <=> 4-Aminobenzoate + Pyruvate (R05553, EC 4.1.3.38). Catalysed by 4-amino-4-deoxychorismate lyase: 9302309.
  Phylloquinone => Phylloquinol. Phylloquinone + NADH + H+ <=> Phylloquinol + NAD+ (R03816, EC 1.6.5.2). Catalysed by NAD(P)H dehydrogenase (quinone): 9298706, 9300667, 9302120, 9303588, 9305096.
  Heme => Heme O. Heme + H2O + trans,trans-Farnesyl diphosphate <=> Heme O + Diphosphate (R07411, EC 2.5.1.141). Catalysed by heme o synthase: 9316189.
  Heme O => Heme A. Heme O + H2O + 2 Acceptor <=> Heme A + 2 Reduced acceptor (R07412, EC 1.17.99.9). Catalysed by heme a synthase: 9300507, 9302200, 9324519, 9324580.
  GTP => 7,8-Dihydroneopterin 3'-triphosphate. GTP + H2O <=> 7,8-Dihydroneopterin 3'-triphosphate + Formate (R00424, EC 3.5.4.16). Catalysed by GTP cyclohydrolase IA: 9318587.
  4-Methyl-5-(2-phosphooxyethyl)thiazole + 4-Amino-5-hydroxymethyl-2-methylpyrimidine diphosphate => Thiamin monophosphate. 4-Amino-5-hydroxymethyl-2-methylpyrimidine diphosphate + 4-Methyl-5-(2-phosphooxyethyl)thiazole <=> Diphosphate + Thiamin monophosphate (R03223, EC 2.5.1.3). Catalysed by hydroxymethylpyrimidine kinase / phosphomethylpyrimidine kinase / thiamine-phosphate diphosphorylase: 9326608.
  Menaquinone => Menaquinol. Menaquinone + H+ + NADH <=> Menaquinol + NAD+ (R02964, EC 1.6.5.2). Catalysed by NAD(P)H dehydrogenase (quinone): 9298706, 9300667, 9302120, 9303588, 9305096.
  NAD+ => NADP+. ATP + NAD+ <=> ADP + NADP+ (R00104, EC 2.7.1.23). Catalysed by NAD+ kinase: 9319350, 9323810, 9326511.
  Dihydrofolate <=> Folate. Dihydrofolate + NAD+ <=> Folate + NADH + H+ (R02235, EC 1.5.1.3). Catalysed by dihydrofolate reductase / thymidylate synthase: 9305209, 9316457, 9322288.
  Folate => Tetrahydrofolate. Tetrahydrofolate + 2 NAD+ <=> Folate + 2 NADH + 2 H+ (R00937, EC 1.5.1.3). Catalysed by dihydrofolate reductase / thymidylate synthase: 9305209, 9316457, 9322288.
  Tetrahydrofolate <=> THF-L-glutamate. ATP + Tetrahydrofolate + L-Glutamate <=> ADP + Orthophosphate + THF-L-glutamate (R00942, EC 6.3.2.17). Catalysed by folylpolyglutamate synthase: 110230025, 9307263, 9312385.
  Folate => Tetrahydrofolate. Tetrahydrofolate + 2 NADP+ <=> Folate + 2 NADPH + 2 H+ (R00940, EC 1.5.1.3). Catalysed by dihydrofolate reductase / thymidylate synthase: 9305209, 9316457, 9322288.
  Dihydrofolate <=> Folate. Dihydrofolate + NADP+ <=> Folate + NADPH + H+ (R02236, EC 1.5.1.3). Catalysed by dihydrofolate reductase / thymidylate synthase: 9305209, 9316457, 9322288.
  UDP-glucuronate <=> UDP-D-galacturonate (R01385, EC 5.1.3.6). Catalysed by UDP-glucuronate 4-epimerase: 9303420, 9308717, 9309040, 9316238, 9321667, 9328095.
  4-Amino-5-hydroxymethyl-2-methylpyrimidine => 4-Amino-2-methyl-5-(phosphooxymethyl)pyrimidine. ATP + 4-Amino-5-hydroxymethyl-2-methylpyrimidine <=> ADP + 4-Amino-2-methyl-5-(phosphooxymethyl)pyrimidine (R03471, EC 2.7.1.49). Catalysed by hydroxymethylpyrimidine kinase / phosphomethylpyrimidine kinase / thiamine-phosphate diphosphorylase: 9326608.
  5-(2-Hydroxyethyl)-4-methylthiazole => 4-Methyl-5-(2-phosphooxyethyl)thiazole. ATP + 5-(2-Hydroxyethyl)-4-methylthiazole <=> ADP + 4-Methyl-5-(2-phosphooxyethyl)thiazole (R04448, EC 2.7.1.50). Catalysed by hydroxyethylthiazole kinase: 9319564.
  Enzyme N6-(dihydrolipoyl)lysine <=> Enzyme N6-(lipoyl)lysine. Enzyme N6-(dihydrolipoyl)lysine + NAD+ <=> Enzyme N6-(lipoyl)lysine + NADH + H+ (R07618, EC 1.8.1.4). Catalysed by dihydrolipoyl dehydrogenase: 9306249, 9319102, 9321261, 9330152.
  Pyridoxal <=> Pyridoxal phosphate. Pyridoxal phosphate + H2O <=> Pyridoxal + Orthophosphate (R00173, EC 3.1.3.74). Catalysed by pyridoxal phosphate phosphatase PHOSPHO2: 9305499, 9323531, 9326307.
  Pyridoxal <=> Pyridoxal phosphate. ATP + Pyridoxal <=> ADP + Pyridoxal phosphate (R00174, EC 2.7.1.35). Catalysed by pyridoxine kinase: 9306644.
  L-Methionine => S-Adenosyl-L-methionine. Orthophosphate + Diphosphate + S-Adenosyl-L-methionine <=> ATP + L-Methionine + H2O (R00177, EC 2.5.1.6). Catalysed by S-adenosylmethionine synthetase: 9308942, 9317542, 9319125, 9328174.
  Nicotinamide => Nicotinate. Nicotinamide + H2O <=> Nicotinate + Ammonia (R01268, EC 3.5.1.19). Catalysed by nicotinamidase: 9314691.
  Nicotinate => Nicotinate D-ribonucleotide. Nicotinate D-ribonucleotide + Diphosphate + ADP + Orthophosphate <=> Nicotinate + 5-Phospho-alpha-D-ribose 1-diphosphate + ATP + H2O + H+ (R01724, EC 6.3.4.21). Catalysed by nicotinate phosphoribosyltransferase: 9303038, 9316566.
  Pyridoxine <=> Pyridoxine phosphate. ATP + Pyridoxine <=> ADP + Pyridoxine phosphate (R01909, EC 2.7.1.35). Catalysed by pyridoxine kinase: 9306644.
  Pyridoxine <=> Pyridoxine phosphate. Pyridoxine + Orthophosphate <=> Pyridoxine phosphate + H2O (R01911, EC 3.1.3.74). Catalysed by pyridoxal phosphate phosphatase PHOSPHO2: 9305499, 9323531, 9326307.
  3-(4-Hydroxyphenyl)pyruvate => Homogentisate. 3-(4-Hydroxyphenyl)pyruvate + Oxygen <=> Homogentisate + CO2 (R02521, EC 1.13.11.27). Catalysed by 4-hydroxyphenylpyruvate dioxygenase: 9325674.
  L-Cysteine => [Enzyme]-S-sulfanylcysteine. [Enzyme]-cysteine + L-Cysteine <=> [Enzyme]-S-sulfanylcysteine + L-Alanine (R07460, EC 2.8.1.7). Catalysed by cysteine desulfurase: 9302760.
  THF-polyglutamate <=> THF-polyglutamate. ATP + THF-polyglutamate(n) + L-Glutamate <=> ADP + Orthophosphate + THF-polyglutamate(n+1) (R04241, EC 6.3.2.17). Catalysed by folylpolyglutamate synthase: 110230025, 9307263, 9312385.
  THF-polyglutamate => Tetrahydrofolate. THF-polyglutamate + (n-1) H2O <=> Tetrahydrofolate + (n-1) L-Glutamate (R04242, EC 3.4.19.9). Catalysed by gamma-glutamyl hydrolase: 9298735, 9298737, 9298738, 9323814, 9323815, 9323816.

Name of this pathway: Biosynthesis of cofactors - Arabidopsis lyrata (lyrate rockcress)
KEGG pathway aly01240

## Modules complete in this genome
  Tocopherol/tocotorienol biosynthesis, homogentisate + phytyl/geranylgeranyl-PP => tocopherol/tocotorienol (M00112)
  Riboflavin biosynthesis, plants and bacteria, GTP => riboflavin/FMN/FAD (M00125)
  Tetrahydrofolate biosynthesis, GTP => THF (M00126)
  Adenine ribonucleotide biosynthesis, IMP => ADP,ATP (M00049)
  Pyrimidine ribonucleotide biosynthesis, UMP => UDP/UTP,CDP/CTP (M00052)
  Ascorbate biosynthesis, plants, fructose-6P => ascorbate (M00114)
  NAD biosynthesis, aspartate => quinolinate => NAD (M00115)
  Glutathione biosynthesis, glutamate => glutathione (M00118)
  Heme biosynthesis, plants and bacteria, glutamate => heme (M00121)
  Biotin biosynthesis, pimeloyl-ACP/CoA => biotin (M00123)
  Lipoic acid biosynthesis, plants and bacteria, octanoyl-ACP => dihydrolipoyl-E2/H (M00881)
  Lipoic acid biosynthesis, eukaryotes, octanoyl-ACP => dihydrolipoyl-H (M00882)
  Molybdenum cofactor biosynthesis, GTP => molybdenum cofactor (M00880)
  Phylloquinone biosynthesis, chorismate (+ phytyl-PP) => phylloquinol (M00932)
  Plastoquinone biosynthesis, homogentisate + solanesyl-PP => plastoquinol (M00933)
  Pyridoxal phosphate biosynthesis, R5P + glyceraldehyde-3P + glutamine => pyridoxal-P (M00916)
  Thiamine biosynthesis, plants, AIR (+ NAD+) => TMP/thiamine/TPP (M00897)
